One subsystem of 487215.4 (emmamglass/PATHGENN), a genome-scale metabolic model of Streptococcus pyogenes Alab49: 9 reactions and 7 genes.
The model file names no subsystems; reactions are grouped by the subsystem or pathway that their identifiers have in BiGG, VMH, KEGG or MetaCyc, so a group may be only a fragment of its pathway.
Gene identifiers with a prefix, such as stz:SPYALAB49_000687, appear to be sequence matches in KEGG and can belong to other species.

- Pantoate + NADP <=> 2-Dehydropantoate + NADPH + H+ in the cytosol. (R)-Pantoate:NADP+ 2-oxidoreductase (EC 1.1.1.169), encoded by stz:SPYALAB49_000687.
- Pantetheine + ATP <=> Phosphopantetheine + ADP + H+ in the cytosol. ATP:pantothenate 4'-phosphotransferase (EC 2.7.1.33, 2.7.1.34), encoded by spf:SpyM50853.
- ATP + Phosphopantetheine => PPi + Dephospho-CoA in the cytosol. Pantetheine-Phosphate Adenylyltransferase (EC 2.7.7.3), encoded by spy:SPy_1537.
- ATP + Dephospho-CoA => ADP + CoA + H+ in the cytosol. Dephospho-Coa Kinase (EC 2.7.1.24), encoded by soz:Spy49_0417.
- PAN + ATP <=> ADP + H+ + 4-phosphopantothenate in the cytosol. ATP:pantothenate 4'-phosphotransferase (EC 2.7.1.33), encoded by spf:SpyM50853.
- 4-phosphopantothenate + CTP + L-Cysteine => CMP + (R)-4'-Phosphopantothenoyl-L-cysteine + PPi + 2 H+ in the cytosol. (R)-4'-Phosphopantothenate:L-Cysteine Ligase (EC 6.3.2.5), encoded by spg:SpyM3_0861.
- (R)-4'-Phosphopantothenoyl-L-cysteine + H+ => Phosphopantetheine + CO2 in the cytosol. N-[(R)-4'-Phosphopantothenoyl]-L-cysteine carboxy-lyase (EC 4.1.1.36), encoded by spg:SpyM3_0862.
- N-Pantothenoylcysteine + ATP <=> ADP + H+ + (R)-4'-Phosphopantothenoyl-L-cysteine in the cytosol. ATP:pantothenate 4'-phosphotransferase (EC 2.7.1.33), encoded by spf:SpyM50853.
- apo-ACP + CoA <=> Adenosine 3-5-bisphosphate + ACP in the cytosol. CoA:apo-[acyl-carrier-protein] pantetheinephosphotransferase (EC 2.7.8.-, 2.7.8.7), encoded by spm:spyM18_1872.

Subsystem: Pantothenate and CoA biosynthesis